Membrane bioenergetics in an organism or community that the file does not name
Subsystem of SRR9206247.asm1 (Gibbons-Lab/2021_microbiome_course_data), a genome-scale metabolic model of an organism or community that the file does not name. It holds 4 reactions and 4 genes.
The model file names no subsystems; reactions are grouped by the subsystem or pathway that their identifiers have in BiGG, VMH, KEGG or MetaCyc, so a group may be only a fragment of its pathway.

1. FMN reductase  NADPH dependent
   FMN C17H19N4O9P + H+ + NADPH → Flavin mononucleotide reduced C17H21N4O9P + NADP+  (cytosol)
   Genes: k141_132_9
   MetaNetX MNXR99608

2. Menaquinol oxidase  71 protons
   2 H+ [cytosol] + Menaquinol 7 [cytosol] + 0.5 O2 [cytosol] → H2O [cytosol] + 2 H+ [extracellular space] + Menaquinone 7 [cytosol]
   Genes: k141_75_87
   MetaNetX MNXR97037

3. NADH dehydrogenase  Menaquinone 7  no proton
   H+ + Menaquinone 7 + NADH → Menaquinol 7 + NAD+  (cytosol)
   Genes: k141_111_151
   Rhea 35559, 35560; MetaNetX MNXR101871

4. Nitrate reductase
   2 H+ [cytosol] + Menaquinol 7 [cytosol] + Nitrate [cytosol] → H2O [cytosol] + 2 H+ [extracellular space] + Menaquinone 7 [cytosol] + Nitrite [cytosol]
   Genes: k141_32_7
   MetaNetX MNXR102059

Genes: k141_75_87, k141_132_9, k141_111_151, k141_32_7